Pathway: Galactose metabolism - Burkholderia sp. CCGE1003
KEGG pathway bgf00052
Organism: Burkholderia sp. CCGE1003 (Prokaryotes > Bacteria > Betaproteobacteria > Burkholderia)
Genes are placed on KEGG's reference pathway by orthology. The organism may not use every step.
Class: Metabolism > Carbohydrate metabolism

Galactonate degradation, De Ley-Doudoroff pathway, galactonate => glycerate-3P (module M00552, complete in this genome)
Step 1: D-Galactonate => 2-Dehydro-3-deoxy-D-galactonate. D-Galactonate <=> 2-Dehydro-3-deoxy-D-galactonate + H2O (R03033, EC 4.2.1.6). Catalysed by galactonate dehydratase: BC1003_2889, BC1003_1702.
Step 2: 2-Dehydro-3-deoxy-D-galactonate => 2-Dehydro-3-deoxy-6-phospho-D-galactonate. ATP + 2-Dehydro-3-deoxy-D-galactonate <=> ADP + 2-Dehydro-3-deoxy-6-phospho-D-galactonate (R03387, EC 2.7.1.58). Catalysed by 2-dehydro-3-deoxygalactonokinase: BC1003_2988.
Step 3: 2-Dehydro-3-deoxy-6-phospho-D-galactonate => D-Glyceraldehyde 3-phosphate. 2-Dehydro-3-deoxy-6-phospho-D-galactonate <=> Pyruvate + D-Glyceraldehyde 3-phosphate (R01064, EC 4.1.2.21). Catalysed by 2-dehydro-3-deoxyphosphogalactonate aldolase: BC1003_2987.
Step 4: D-Glyceraldehyde 3-phosphate => 3-Phospho-D-glyceroyl phosphate. D-Glyceraldehyde 3-phosphate + Orthophosphate + NAD+ <=> 3-Phospho-D-glyceroyl phosphate + NADH + H+ (R01061, EC 1.2.1.12). Catalysed by glyceraldehyde 3-phosphate dehydrogenase (phosphorylating): BC1003_2967.
Step 5: 3-Phospho-D-glyceroyl phosphate => 3-Phospho-D-glycerate. ATP + 3-Phospho-D-glycerate <=> ADP + 3-Phospho-D-glyceroyl phosphate (R01512, EC 2.7.2.3). Catalysed by phosphoglycerate kinase: BC1003_2863.

Galactose degradation, Leloir pathway, galactose => alpha-D-glucose-1P (module M00632, partly present)
Step 1: D-Galactose <=> alpha-D-Galactose (R10619, EC 5.1.3.3). Catalysed by aldose 1-epimerase: BC1003_4429, BC1003_2980.
Step 2: alpha-D-Galactose => alpha-D-Galactose 1-phosphate. Reaction R01092. No gene is listed for this step.
Step 3: alpha-D-Galactose 1-phosphate + UDP-glucose <=> UDP-alpha-D-galactose + D-Glucose 1-phosphate. Reaction R00955. No gene is listed for this step.
Step 4: UDP-alpha-D-galactose <=> UDP-glucose. UDP-glucose <=> UDP-alpha-D-galactose (R00291, EC 5.1.3.2). Catalysed by UDP-glucose 4-epimerase: BC1003_0769, BC1003_0798.

Further reactions
  D-Tagatose 6-phosphate <=> D-Tagatose 1,6-bisphosphate. D-Tagatose 6-phosphate + ATP <=> D-Tagatose 1,6-bisphosphate + ADP (R03236, EC 2.7.1.11). Catalysed by 6-phosphofructokinase 2: BC1003_4739.
  D-Tagatose 6-phosphate <=> D-Tagatose 1,6-bisphosphate. CTP + D-Tagatose 6-phosphate <=> CDP + D-Tagatose 1,6-bisphosphate (R03237, EC 2.7.1.11). Catalysed by 6-phosphofructokinase 2: BC1003_4739.
  D-Tagatose 6-phosphate <=> D-Tagatose 1,6-bisphosphate. UTP + D-Tagatose 6-phosphate <=> UDP + D-Tagatose 1,6-bisphosphate (R03238, EC 2.7.1.11). Catalysed by 6-phosphofructokinase 2: BC1003_4739.
  D-Tagatose 6-phosphate <=> D-Tagatose 1,6-bisphosphate. ITP + D-Tagatose 6-phosphate <=> IDP + D-Tagatose 1,6-bisphosphate (R03239, EC 2.7.1.11). Catalysed by 6-phosphofructokinase 2: BC1003_4739.
  alpha-D-Glucose <=> alpha-D-Glucose 6-phosphate. ATP + alpha-D-Glucose <=> ADP + alpha-D-Glucose 6-phosphate (R01786, EC 2.7.1.2). Catalysed by glucokinase: BC1003_0884.
  Galactan => D-Galactose. Galactan + H2O <=> D-Galactose + Galactan (R01105, EC 3.2.1.23). Catalysed by beta-galactosidase: BC1003_5320.
  Sucrose => D-Glucose + D-Fructose. Sucrose + H2O <=> D-Fructose + D-Glucose (R00801, EC 3.2.1.20). Catalysed by alpha-glucosidase: BC1003_3666, BC1003_5789.
  D-Glucose 1-phosphate <=> UDP-glucose. UTP + D-Glucose 1-phosphate <=> Diphosphate + UDP-glucose (R00289, EC 2.7.7.9). Catalysed by UTP--glucose-1-phosphate uridylyltransferase: BC1003_2416, BC1003_1688, BC1003_4873.
  D-Glucose 1-phosphate <=> alpha-D-Glucose 6-phosphate (R00959, EC 5.4.2.2). Catalysed by phosphomannomutase / phosphoglucomutase: BC1003_0802.

Modules complete in this genome
  Galactonate degradation, De Ley-Doudoroff pathway, galactonate => glycerate-3P (M00552)
